One subsystem of Path2Models BMID000000140477, a genome-scale metabolic model of Sphingobium sp. SYK-6: 17 reactions and 26 genes.
The model assigns no subsystems; reactions are grouped by the KEGG pathway of their KEGG reaction, so a group may be only a fragment of its pathway. Arrows are two-way because the pipeline did not curate directions.

reaction | equation | compartment | EC | gene rule | PMID
L-Glutamate:ammonia ligase (ADP-forming) | H(+) + L-glutamine zwitterion + ADP + phosphate <-> NH4(+) + ATP + L-glutamate | intracellular | 6.3.1.2 | SLG_12030 or SLG_02070 or MetaCyc_GI2Q_1212_MONOMER | -
L-Glutamate:NADP+ oxidoreductase (transaminating) | H(+) + 2-oxoglutarate + L-glutamine zwitterion + NADPH <-> NADP(+) + 2 L-glutamate | intracellular | 1.4.1.13 | SLG_29280 or SLG_29300 or SLG_00150 or SLG_37020 or SLG_25360 or SLG_26900 or MetaCyc_GI2Q_2971_MONOMER or MetaCyc_GI2Q_2973_MONOMER | -
L-glutamate:NAD+ oxidoreductase (transaminating) | H(+) + NADH(2-) + 2-oxoglutarate + L-glutamine zwitterion <-> NAD(+) + 2 L-glutamate | intracellular | 1.4.1.14 | SLG_29280 or SLG_29300 or SLG_00150 or SLG_37020 or SLG_25360 or SLG_26900 | -
L-glutamate:NAD+ oxidoreductase (deaminating) | H2O + NAD(+) + L-glutamate <-> H(+) + NADH(2-) + NH4(+) + 2-oxoglutarate | intracellular | 1.4.1.2, 1.4.1.3, 1.4.1.4 | SLG_00150 or SLG_29280 or SLG_29300 or SLG_37020 or MetaCyc_GI2Q_15_MONOMER | -
L-Glutamate:NADP+ oxidoreductase (deaminating) | H2O + NADP(+) + L-glutamate <-> H(+) + NH4(+) + 2-oxoglutarate + NADPH | intracellular | 1.4.1.13, 1.4.1.2, 1.4.1.3, 1.4.1.4 | SLG_00150 or SLG_29280 or SLG_29300 or SLG_37020 or MetaCyc_GI2Q_2971_MONOMER or MetaCyc_GI2Q_2973_MONOMER | -
NIRBD-RXN.c | 5 H(+) + 3 NADH(2-) + nitrite <-> NH4(+) + 2 H2O + 3 NAD(+) | intracellular | 1.6.6.-, 1.7.1.4 | SLG_27710 or SLG_27720 | -
nitrite:NAD+ oxidoreductase | H(+) + NADH(2-) + nitrate <-> nitrite + H2O + NAD(+) | intracellular | 1.17.3.2, 1.7.1.1, 1.7.1.2 | SLG_27700 | -
nitrite:acceptor oxidoreductase | nitrite + H2O + an oxidized electron acceptor <-> nitrate + AH2 | intracellular | 1.7.99.4 | SLG_27700 or MetaCyc_GI2Q_2810_MONOMER | -
nitrite:ferredoxin oxidoreductase | nitrite + 2 oxidized ferredoxin + H2O <-> 2 reduced ferredoxin + nitrate | intracellular | 1.7.7.2 | SLG_27700 or MetaCyc_GI2Q_2810_MONOMER | -
Ammonia:ferredoxin oxidoreductase | 7 H(+) + nitrite + 6 reduced ferredoxin <-> NH4(+) + 6 oxidized ferredoxin + 2 H2O | intracellular | 1.7.7.1 | SLG_27710 or SLG_27720 | -
Nitrite reductase (NAD(P)H) | 5 H(+) + nitrite + 3 NADPH <-> NH4(+) + 2 H2O + 3 NADP(+) | intracellular | 1.7.1.4 | SLG_27710 or SLG_27720 or MetaCyc_GI2Q_2811_MONOMER or MetaCyc_GI2Q_2812_MONOMER | -
nitrite:NADP+ oxidoreductase | H(+) + nitrate + NADPH <-> nitrite + H2O + NADP(+) | intracellular | 1.7.1.1, 1.7.1.2, 1.7.1.3 | SLG_27700 or MetaCyc_GI2Q_2810_MONOMER | -
ethylnitronate:oxygen 2-oxidoreductase (nitrite-forming) | H(+) + nitrite + H2O + flavin mononucleotide + acetaldehyde <-> FMNH2 + nitroethane + dioxygen | intracellular | 1.13.12.16 | SLG_36540 | -
ammonia:ferricytochrome-c oxidoreductase | 6 H(+) + nitrite + 6 ferrocytochrome c <-> NH4(+) + 2 H2O + 6 ferricytochrome c | intracellular | 1.7.2.2 | SLG_27710 or SLG_27720 | -
Carbon-dioxide:ammonia ligase (ADP-forming,carbamate-phosphorylating) | 3 H(+) + carbamoyl phosphate(2-) + 2 ADP + phosphate <-> CO(2) + NH4(+) + H2O + 2 ATP | intracellular | 6.3.4.16 | MetaCyc_GI2Q_2449_MONOMER or MetaCyc_GI2Q_2450_MONOMER | -
carbonate hydro-lyase (carbon-dioxide-forming) | H(+) + bicarbonate <-> CO(2) + H2O | intracellular | 1.6.5.4, 4.2.1.1 | SLG_18040 or SLG_29970 or MetaCyc_GI2Q_1827_MONOMER or MetaCyc_GI2Q_3041_MONOMER | -
Nitrile aminohydrolase | 2 H2O + a nitrile <-> NH4(+) + fatty acid anion | intracellular | 3.5.5.1, 3.5.5.2, 3.5.5.5, 3.5.5.7 | MetaCyc_GI2Q_1781_MONOMER | -

Subsystem: Nitrogen metabolism